NAD metabolism in Escherichia coli DEC4A
Subsystem of AGORA2 Escherichia coli DEC4A, a genome-scale metabolic model of Escherichia coli DEC4A, version 2.01. It holds 22 reactions and 27 genes.

- L-aspartate + H2O + O2 → Hydrogen peroxide + Ammonium + Oxaloacetate in the cytosol. L-aspartate oxidase (EC 1.4.3.16), encoded by BD60_RS10065 or WP_001094279.1.
- L-aspartate + Fumarate → H+ + Iminoaspartate + Succinate in the cytosol. L-aspartate oxidase (EC 1.4.3.16), no gene assigned.
- Dihydroxyacetone phosphate + Iminoaspartate → 2 H2O + phosphate + quinolinate(2-) in the cytosol. quinolinate synthase (EC 4.1.99.-), encoded by 868149.3.662.peg.
- 2 H+ + 5-Phospho-alpha-D-ribose 1-diphosphate + quinolinate(2-) → CO2 + Nicotinate D-ribonucleotide + Diphosphate in the cytosol. Nicotinate-Nucleotide Diphosphorylase (Carboxylating) (EC 2.4.2.19), encoded by 868149.3.4948.peg.
- ATP + H+ + Nicotinate D-ribonucleotide → Deamino-NAD+ + Diphosphate in the cytosol. Nicotinate-Nucleotide Adenylyltransferase (EC 2.7.7.1, 2.7.7.18), encoded by 868149.3.555.peg.
- ATP + Deamino-NAD+ + Ammonium → AMP + H+ + NAD+ + Diphosphate in the cytosol. NAD synthase (nh3) (EC 6.3.1.5, 6.3.5.1), encoded by 868149.3.2256.peg.
- ATP + Deamino-NAD+ + L-glutamine + H2O → AMP + L-glutamate + H+ + NAD+ + Diphosphate in the cytosol. NAD Synthase (Glutamine-Hydrolysing) (EC 6.3.5.1), encoded by WP_000970079.1.
- Deamino-NAD+ + H2O ⇌ AMP + 2 H+ + Nicotinate D-ribonucleotide in the cytosol. Deamino-NAD+ Nucleotidohydrolase (EC 3.6.1.9), encoded by WP_000635304.1.
- 5,6-Dimethylbenzimidazole + Nicotinate D-ribonucleotide → N1-(5-Phospho-alpha-D-ribosyl)-5,6-dimethylbenzimidazole + H+ + Nicotinate in the cytosol. Nicotinate-nucleotide dimethylbenzimidazole phosphoribosyltransferase (EC 2.4.2.21), encoded by BD60_RS12930 or WP_001193830.1.
- H+ + Nicotinate + 5-Phospho-alpha-D-ribose 1-diphosphate → Nicotinate D-ribonucleotide + Diphosphate in the cytosol. NAPRTase (EC 2.4.2.11), encoded by WP_001301736.1 or BD60_RS20100.
- H2O + Nicotinate D-ribonucleotide → Nicotinate D-ribonucleoside + phosphate in the cytosol. Nicotinate D-Ribonucleotide Phosphohydrolase (EC 3.1.3.-, 3.1.3.5), encoded by BD60_RS22620.
- H+ + Nicotinate + alpha-D-Ribose 1-phosphate ⇌ Nicotinate D-ribonucleoside + phosphate in the cytosol. nucleotide phosphatase (EC 2.4.2.1), encoded by BD60_RS01395 or WP_000224877.1.
- L-aspartate + O2 → Hydrogen peroxide + H+ + Iminoaspartate in the cytosol. L-aspartate oxidase (EC 1.4.3.16), encoded by 868149.3.3198.peg.
- H2O + NAD+ → AMP + 2 H+ + NMN in the cytosol. NAD diphosphatase (EC 3.6.1.22, 3.6.1.9), encoded by WP_000635304.1.
- ATP + H+ + NMN → NAD+ + Diphosphate in the cytosol. nicotinamide-nucleotide adenylyltransferase (EC 2.7.7.1, 2.7.7.18), encoded by BD60_RS01370 or BD60_RS21735.
- ADP + H+ + NMN → ATP + N-Ribosylnicotinamide in the cytosol. NMN phosphatase (EC 3.1.3.2), encoded by BD60_RS01370 or BD60_RS01205.
- phosphate + N-Ribosylnicotinamide ⇌ H+ + Nicotinamide + alpha-D-Ribose 1-phosphate in the cytosol. Purine-Nucleoside Phosphorylase (EC 2.4.2.-, 2.4.2.1), encoded by BD60_RS01395 or WP_000224877.1.
- H2O + Nicotinamide → Nicotinate + Ammonium in the cytosol. nicotinamidase (EC 3.5.1.19), encoded by BD60_RS14285.
- ATP + NAD+ → ADP + H+ + NADP+ in the cytosol. NAD Kinase (EC 2.7.1.23), encoded by BD60_RS09860.
- dTTP + NAD+ → dTDP + H+ + NADP+ in the cytosol. NAD kinase (dTTP) (EC 2.7.1.23), encoded by BD60_RS09860.
- H2O + NADP+ → NAD+ + phosphate in the cytosol. NADP phosphatase (EC 3.1.3.-, 3.1.3.1, 3.1.3.2), encoded by WP_001302045.1.
- NAD+ + NADPH ⇌ NADH + NADP+ in the cytosol. NAD(P) transhydrogenase (B-specific) (EC 1.6.1.1), encoded by (BD60_RS03205 or WP_001120810.1) or BD60_RS15070 or (WP_000014036.1 or BD60_RS15075).